Synthesis and degradation of ketone bodies in Deinococcus deserti VCD115
Subsystem of KBase model GCF_000020685.1, a genome-scale metabolic model of Deinococcus deserti VCD115. It holds 3 reactions and 6 genes.
The model file names no subsystems; reactions are grouped by the subsystem or pathway that their identifiers have in BiGG, VMH, KEGG or MetaCyc, so a group may be only a fragment of its pathway.

- NAD + (R)-3-Hydroxybutanoate <=> NADH + H+ + Acetoacetate in the cytosol. (R)-3-Hydroxybutanoate:NAD+ oxidoreductase (EC 1.1.1.30), encoded by DEIDE_RS08610.
- Succinyl-CoA + Acetoacetate <=> Succinate + Acetoacetyl-CoA in the cytosol. succinyl-CoA:acetoacetate CoA-transferase (EC 2.8.3.5), encoded by (DEIDE_RS18030 and DEIDE_RS18190 and DEIDE_RS08580) or (DEIDE_RS18030 and DEIDE_RS18190 and DEIDE_RS08575).
- HMG-CoA <=> Acetyl-CoA + Acetoacetate in the cytosol. (S)-3-hydroxy-3-methylglutaryl-CoA acetoacetate-lyase (acetyl-CoA-forming) (EC 4.1.3.4), encoded by DEIDE_RS05730.

Genes: DEIDE_RS18030, DEIDE_RS18190, DEIDE_RS08580, DEIDE_RS08575, DEIDE_RS08610, DEIDE_RS05730